Phosphatidylcholine/Phosphatidylethanolamine Biosynthesis PC(14:1(9Z)/15:0) | PE(14:1(9Z)/15:0) (SMP0100291, PW101319)

Organism: Drosophila melanogaster
Category: Metabolic

Description
Phosphatidylcholines (PC) are a class of phospholipids that incorporate a phosphocholine headgroup into a diacylglycerol backbone. They are the most abundant phospholipid in eukaryotic cell membranes and has both structural and signalling roles. In eukaryotes, there exist two phosphatidylcholine biosynthesis pathways: the Kennedy pathway and the methylation pathway. The Kennedy pathway begins with the direct phosphorylation of free choline into phosphocholine followed by conversion into CDP-choline and subsequently phosphatidylcholine. It is the major synthesis route in animals. In the visualization, all enzymes that are dark green in colour are membrane-localized. The first reaction of the Kennedy pathway involves the cytosol-localized enzyme choline/ethanolamine kinase catalyzing the conversion of choline into phosphocholine. Second, choline-phosphate cytidylyltransferase, localized to the endoplasmic reticulum membrane, catalyzes the conversion of phosphocholine to CDP-choline. Last, choline/ethanolaminephosphotransferase catalyzes phosphatidylcholine biosynthesis from CDP-choline. A parallel Kennedy pathway forms phosphatidylethanolamine from ethanolamine. Phosphatidylethanolamines (PE) are a class of phospholipids that incorporate a phosphoric acid headgroup into a diacylglycerol backbone. They are the second most abundant phospholipid in eukaryotic cell membranes, and contrary to phosphatidylcholine, they are concentrated with phosphatidylserine in the cell membrane's inner leaflet. Phosphatidylethanolamine is also synthesized from phosphatidylserine at the mitochondrial inner membrane by phosphatidylserine decarboxylase. Phosphatidylserine, itself, is synthesized using a base-exchange reaction with phosphatidylcholine. This reaction is catalyzed by phosphatidylserine synthase which is located in the endoplasmic reticulum membrane.

Proteins
CG4825, isoform A (Pss, Q9VPD3); Ethanolamine kinase (eas, P54352); CG2201, isoform E (CG2201, Q2PDP3); Phosphatidylserine decarboxylase proenzyme, mitochondrial (Pisd, Q9VCE0); CTP:phosphocholine cytidylyltransferase 1, isoform A (Pcyt1, Q7K4C7); Phosphoethanolamine cytidylyltransferase, isoform D (Pect, Q86PD6); Bb in a boxcar, isoform B (bbc, A1Z9E0)

Metabolites
Adenosine diphosphate; Adenosine triphosphate; CDP-Choline; CDP-Ethanolamine; Carbon dioxide; Choline; Cytidine monophosphate; Cytidine triphosphate; DG(14:1(9Z)/15:0/0:0); Ethanolamine; Hydrogen Ion; L-Serine; O-Phosphoethanolamine; PC(14:1(9Z)/15:0); PE(14:1(9Z)/15:0); PS(14:1(9Z)/15:0); Phosphorylcholine; Pyrophosphate

Steps
1. Ethanolamine + Adenosine triphosphate => Adenosine diphosphate + Hydrogen Ion + O-Phosphoethanolamine; enzyme: Ethanolamine kinase (eas)
2. Cytidine triphosphate + O-Phosphoethanolamine => CDP-Ethanolamine + Pyrophosphate; enzyme: Phosphoethanolamine cytidylyltransferase, isoform D (Pect); EC 2.7.7.14
3. CDP-Ethanolamine + DG(14:1(9Z)/15:0/0:0) => Cytidine monophosphate + PE(14:1(9Z)/15:0); enzyme: Bb in a boxcar, isoform B (bbc)
4. Transport: PE(14:1(9Z)/15:0) [Endoplasmic Reticulum Membrane] => PE(14:1(9Z)/15:0) [Mitochondrial Inner Membrane]
5. Transport: PS(14:1(9Z)/15:0) [Endoplasmic Reticulum Membrane] => PS(14:1(9Z)/15:0) [Mitochondrial Inner Membrane]
6. PS(14:1(9Z)/15:0) => Carbon dioxide + PE(14:1(9Z)/15:0); enzyme: Phosphatidylserine decarboxylase proenzyme, mitochondrial (Pisd)
7. Choline + Adenosine triphosphate => Adenosine diphosphate + Phosphorylcholine; enzyme: CG2201, isoform E (CG2201)
8. Cytidine triphosphate + Phosphorylcholine => CDP-Choline + Pyrophosphate; enzyme: CTP:phosphocholine cytidylyltransferase 1, isoform A (Pcyt1); EC 2.7.7.15
9. CDP-Choline + DG(14:1(9Z)/15:0/0:0) => Cytidine monophosphate + PC(14:1(9Z)/15:0) + Hydrogen Ion; enzyme: Bb in a boxcar, isoform B (bbc)
10. PC(14:1(9Z)/15:0) + L-Serine => Choline + PS(14:1(9Z)/15:0); enzyme: CG4825, isoform A (Pss); EC 2.7.8.-

References
PMID 21676256